Thiamine metabolism in Staphylococcus aureus M1060
Subsystem of AGORA2 Staphylococcus aureus M1060, a genome-scale metabolic model of Staphylococcus aureus M1060, version 2.01. It holds 12 reactions and 9 genes.

1. 4-amino-5-hydroxymethyl-2-methylpyrimidine synthetase
   5-amino-1-(5-phospho-D-ribosyl)imidazole + H2O => 4-Amino-5-hydroxymethyl-2-methylpyrimidine + glycolaldehyde + 0.5 O2 + phosphate  (cytosol)

2. hydroxymethylpyrimidine kinase (ATP), EC 2.7.1.49
   4-Amino-5-hydroxymethyl-2-methylpyrimidine + ATP => 4-Amino-2-methyl-5-phosphomethylpyrimidine + ADP + H+  (cytosol)
   Genes: I891_RS04455

3. phosphomethylpyrimidine kinase, EC 2.7.4.7
   4-Amino-2-methyl-5-phosphomethylpyrimidine + ATP => 2-Methyl-4-amino-5-hydroxymethylpyrimidine diphosphate + ADP  (cytosol)
   Genes: 1303782.3.73_18.peg

4. thiamine-phosphate diphosphorylase, EC 2.5.1.3
   2-Methyl-4-amino-5-hydroxymethylpyrimidine diphosphate + 4-Methyl-5-(2-phosphoethyl)-thiazole + H+ => Diphosphate + Thiamin monophosphate  (cytosol)
   Genes: I891_RS04445

5. Thiamin Phosphatase, EC 3.1.3.1, 3.1.3.100, 3.1.3.2
   H2O + Thiamin monophosphate => phosphate + Thiamin  (cytosol)

6. Thiamin Pyrophosphokinase (Ec 2.7.6.2)
   ATP + Thiamin => AMP + H+ + Thiamine diphosphate  (cytosol)
   Genes: I891_RS13255

7. thiaminase, EC 3.5.99.2
   H2O + Thiamin => 4-Amino-5-hydroxymethyl-2-methylpyrimidine + 4-Methyl-5-(2-hydroxyethyl)-thiazole + H+  (cytosol)
   Genes: I891_RS04460

8. hydroxyethylthiazole kinase, EC 2.7.1.50
   4-Methyl-5-(2-hydroxyethyl)-thiazole + ATP => 4-Methyl-5-(2-phosphoethyl)-thiazole + ADP + H+  (cytosol)
   Genes: I891_RS04450

9. Thiamine-phosphate diphosphorylase
   2-Methyl-4-amino-5-hydroxymethylpyrimidine diphosphate + 4-Methyl-5-[2-(phosphonooxy)ethyl]-1,3-thiazole-2-carboxylate + 2 H+ <=> CO2 + Diphosphate + Thiamin monophosphate  (cytosol)
   Genes: 1303782.3.71_5.peg

10. 4-amino-2-methyl-5-phosphomethylpyrimidine synthetase
   5-amino-1-(5-phospho-D-ribosyl)imidazole + H2O + NAD+ => 4-Amino-2-methyl-5-phosphomethylpyrimidine + 2 Formate + 3 H+ + NADH  (cytosol)

11. tRNA uracil 4-sulfurtransferase
   Adenylyl-[ThiS protein] + S-sulfanylcysteine-[IscS protein] + NADPH <=> AMP + HS-[IscS protein] + NADP+ + Thiocarboxy-[ThiS protein]  (cytosol)
   Genes: 1303782.3.2384_21.peg

12. thiazole phosphate synthesis
   ATP + L-cysteine + 1-deoxy-D-xylulose 5-phosphate + L-tyrosine => 4-Hydroxy-benzyl alcohol + 4-Methyl-5-(2-phosphoethyl)-thiazole + L-alanine + AMP + CO2 + H2O + H+ + Diphosphate  (cytosol)
   Genes: unknown genes and I891_RS15500

Genes: I891_RS04450, I891_RS04455, 1303782.3.73_18.peg, 1303782.3.2384_21.peg, I891_RS15500, I891_RS13255, I891_RS04460, I891_RS04445, 1303782.3.71_5.peg